A KEGG organism pathway
Organism: Bacillus velezensis AS43.3 (Prokaryotes > Bacteria > Bacilli > Bacillus)
Genes are placed on KEGG's reference pathway by orthology. The organism may not use every step.

Genes:
* B938_18880: heat shock protein 90 [K04079]
* B938_t19568: tRNA-Met [K14230]
* B938_t19602: tRNA-Met [K14230]
* B938_t19638: tRNA-Met [K14230]
* B938_t19650: tRNA-Met [K14230]
* B938_t19702: tRNA-Met [K14230]
* B938_t19706: tRNA-Met [K14230]
* B938_t19708: tRNA-Met [K14230]
* dnaK (B938_12275): molecular chaperone DnaK [K04043]
* groEL (B938_02970): chaperonin GroEL [K04077; EC 5.6.1.7]
* B938_07415: hypothetical protein [K07232; EC 4.3.2.7]

This pathway is Integrated stress response (ISR) signaling pathway - Bacillus velezensis AS43.3.
KEGG pathway bamp04156
Class: Cellular Processes > Cell growth and death
